1685.0 (lanl/friendlyNets): Lysine biosynthesis
Organism: Bifidobacterium breve
12 reactions and 12 genes.
The model file names no subsystems; reactions are grouped by the subsystem or pathway that their identifiers have in BiGG, VMH, KEGG or MetaCyc, so a group may be only a fragment of its pathway.

1. N-Succinyl-L-2,6-diaminoheptanedioate:2-oxoglutarate amino-transferase, EC 2.6.1.17
   N-Succinyl-L-2,6-diaminopimelate + 2-Oxoglutarate ⇌ N-Succinyl-L-2-amino-6-oxopimelate + L-Glutamate  (cytosol)
   Genes: WP_003829850.1

2. N-Succinyl-LL-2,6-diaminoheptanedioate amidohydrolase, EC 3.5.1.18
   H2O + N-Succinyl-L-2,6-diaminopimelate ⇌ Succinate + LL-2,6-Diaminopimelate  (cytosol)
   Genes: WP_016462641.1 or WP_042994157.1

3. LL-2,6-Diaminoheptanedioate 2-epimerase, EC 5.1.1.7
   LL-2,6-Diaminopimelate ⇌ meso-2,6-Diaminopimelate  (cytosol)
   Genes: WP_003828721.1

4. meso-2,6-diaminoheptanedioate carboxy-lyase (L-lysine-forming), EC 4.1.1.20
   H+ + meso-2,6-Diaminopimelate → CO2 + L-Lysine  (cytosol)
   Genes: WP_042994344.1

5. UDP-N-acetylmuramoyl-L-alanyl-D-glutamate:(L)-meso-2,6-diaminoheptanedioate gamma-ligase (ADP-forming), EC 6.3.2.13
   ATP + meso-2,6-Diaminopimelate + UDP-N-acetylmuramoyl-L-alanyl-D-glutamate → ADP + Phosphate + H+ + UDP-N-acetylmuramoyl-L-alanyl-D-gamma-glutamyl-meso-2-6-diaminopimelate  (cytosol)

6. UDP-N-acetylmuramoyl-L-alanyl-D-glutamyl-meso-2,6-diaminoheptanedioate:D-alanyl-D-alanine ligase(ADP-forming), EC 6.3.2.10, 6.3.2.15
   UDP-N-acetylmuramoyl-L-alanyl-D-gamma-glutamyl-meso-2-6-diaminopimelate + ATP + Ala-Ala → ADP + Phosphate + H+ + UDP-N-acetylmuramoyl-L-alanyl-D-glutamyl-6-carboxy-L-lysyl-D-alanyl- D-alanine  (cytosol)
   Genes: WP_025332357.1

7. L-aspartate-4-semialdehyde hydro-lyase [adding pyruvate and cyclizing; (2S,4S)-4-hydroxy-2,3,4,5-tetrahydrodipicolinate-forming], EC 4.3.3.7
   Pyruvate + L-Aspartate4-semialdehyde ⇌ (2S,4S)-4-Hydroxy-2,3,4,5-tetrahydrodipicolinate + H2O + H+  (cytosol)
   Genes: WP_003828462.1 or WP_025332368.1 or WP_003828029.1 or WP_042994339.1

8. 2,3,4,5-tetrahydrodipicolinate:NADP+ 4-oxidoreductase
   H2O + NADP + tetrahydrodipicolinate ⇌ NADPH + H+ + (2S,4S)-4-Hydroxy-2,3,4,5-tetrahydrodipicolinate  (cytosol)
   Genes: WP_016462309.1

9. 2,3,4,5-tetrahydrodipicolinate:NAD+ 4-oxidoreductase, EC 1.17.1.8
   H2O + NAD + tetrahydrodipicolinate ⇌ NADH + H+ + (2S,4S)-4-Hydroxy-2,3,4,5-tetrahydrodipicolinate  (cytosol)
   Genes: WP_016462309.1

10. rxn03012, EC 3.5.99.-
   L-2-Amino-6-oxopimelate → H2O + H+ + tetrahydrodipicolinate  (cytosol)

11. Succinyl-CoA:2,3,4,5-tetrahydropyridine-2,6-dicarboxylate N-succinyltransferase, EC 2.3.1.117
   tetrahydrodipicolinate + H2O + Succinyl-CoA → CoA + N-Succinyl-L-2-amino-6-oxopimelate  (cytosol)
   Genes: WP_003830155.1

12. 2,3,4,5-Tetrahydrodipicolinate:NADP+ oxidoreductase, EC 1.3.1.26
   NADP + tetrahydrodipicolinate ⇌ NADPH + H+ + Dihydrodipicolinate  (cytosol)
   Genes: WP_016462309.1

Genes: WP_003828721.1, WP_042994344.1, WP_003829850.1, WP_025332357.1, WP_003830155.1, WP_016462309.1, WP_016462641.1, WP_042994157.1, WP_003828462.1, WP_025332368.1, WP_003828029.1, WP_042994339.1